EMBL GEMs Streptococcus agalactiae 2603V R: Nucleotide Salvage Pathway
Organism: Streptococcus agalactiae 2603V R
82 reactions and 36 genes.
The model file names no subsystems; reactions are grouped by the subsystem or pathway that their identifiers have in BiGG, VMH, KEGG or MetaCyc, so a group may be only a fragment of its pathway.

- 2',3'-Cyclic UMP + H2O → 3'-UMP + H+ in the periplasm. 2',3'-cyclic-nucleotide phosphodiesterase (UMP) (periplasm) (EC 3.1.4.16), encoded by NP_688929.1.
- 3'-UMP + H2O → Phosphate + Uridine in the periplasm. 3'-nucleotidase (UMP) (periplasm) (EC 3.1.3.6), encoded by NP_688929.1.
- 2',3'-Cyclic CMP + H2O → 3'-cmp + H+ in the periplasm. 2',3'-cyclic-nucleotide phosphodiesterase (CMP) (periplasm) (EC 3.1.4.16), encoded by NP_688929.1.
- 3'-cmp + H2O → Cytidine + Phosphate in the periplasm. 3'-nucleotidase (CMP) (periplasm) (EC 3.1.3.6), encoded by NP_688929.1.
- 2',3'-Cyclic AMP + H2O → 3'-AMP + H+ in the periplasm. 2',3'-cyclic-nucleotide phosphodiesterase (AMP) (periplasm) (EC 3.1.4.16), encoded by NP_688929.1.
- 3'-AMP + H2O → Adenosine + Phosphate in the periplasm. 3'-nucleotidase (AMP) (periplasm) (EC 3.1.3.6), encoded by NP_688929.1.
- 2',3'-Cyclic GMP + H2O → 3'-GMP + H+ in the periplasm. 2',3'-cyclic-nucleotide phosphodiesterase (GMP) (periplasm) (EC 3.1.4.16), encoded by NP_688929.1.
- 3'-GMP + H2O → Guanosine + Phosphate in the periplasm. 3'-nucleotidase (GMP) (periplasm) (EC 3.1.3.6), encoded by NP_688929.1.
- AMP + ATP ⇌ 2 ADP in the cytosol. Adenylate kinase (EC 2.7.4.3), encoded by NP_687115.1.
- ATP + H+ + H2O → ITP + Ammonium in the cytosol. ATP amine hydrolysis (spontaneous) (EC 3.5.4.18), spontaneous (no gene).
- H2O + ITP → H+ + IDP + Phosphate in the cytosol. Nucleoside-triphosphatase (ITP) (EC 3.6.1.5), encoded by NP_688767.1.
- H2O + ITP → H+ + IMP + Diphosphate in the cytosol. Nucleoside triphosphate pyrophosphorylase (itp) (EC 3.6.1.8), encoded by NP_688590.1.
- Cytosine + H+ + H2O → Ammonium + Uracil in the cytosol. Cytosine deaminase (EC 3.5.4.1), encoded by NP_687434.1.
- Deoxyuridine + Phosphate ⇌ 2-Deoxy-D-ribose 1-phosphate + Uracil in the cytosol. Deoxyuridine phosphorylase (EC 2.4.2.4), encoded by NP_688187.1 or NP_688189.1.
- Deoxyadenosine + Phosphate ⇌ 2-Deoxy-D-ribose 1-phosphate + Adenine in the cytosol. Purine-nucleoside phosphorylase (Deoxyadenosine) (EC 2.4.2.1), encoded by NP_688187.1 or NP_688189.1.
- Deoxyguanosine + Phosphate ⇌ 2-Deoxy-D-ribose 1-phosphate + Guanine in the cytosol. Purine-nucleoside phosphorylase (Deoxyguanosine) (EC 2.4.2.4), encoded by NP_688187.1 or NP_688189.1.
- Deoxyinosine + Phosphate ⇌ 2-Deoxy-D-ribose 1-phosphate + Hypoxanthine in the cytosol. Purine-nucleoside phosphorylase (Deoxyinosine) (EC 2.4.2.4), encoded by NP_688187.1 or NP_688189.1.
- Hypoxanthine + 5-Phospho-alpha-D-ribose 1-diphosphate → IMP + Diphosphate in the cytosol. Hypoxanthine phosphoribosyltransferase (Hypoxanthine) (EC 2.4.2.8), encoded by NP_687051.1.
- Inosine + Phosphate ⇌ Hypoxanthine + Alpha-D-Ribose 1-phosphate in the cytosol. Purine-nucleoside phosphorylase (Inosine) (EC 2.4.2.15), encoded by NP_688187.1 or NP_688189.1.
- Adenosine + Phosphate ⇌ Adenine + Alpha-D-Ribose 1-phosphate in the cytosol. Purine-nucleoside phosphorylase (Adenosine) (EC 2.4.2.1), encoded by NP_688187.1 or NP_688189.1.
- Adenine + 5-Phospho-alpha-D-ribose 1-diphosphate → AMP + Diphosphate in the cytosol. Adenine phosphoribosyltransferase (EC 2.4.2.8), encoded by NP_688214.1 or NP_688762.1.
- Guanosine + Phosphate ⇌ Guanine + Alpha-D-Ribose 1-phosphate in the cytosol. Purine-nucleoside phosphorylase (Guanosine) (EC 2.4.2.15), encoded by NP_688187.1 or NP_688189.1.
- Guanine + 5-Phospho-alpha-D-ribose 1-diphosphate → GMP + Diphosphate in the cytosol. Guanine phosphoribosyltransferase (EC 2.4.2.8), encoded by NP_687051.1 or NP_688214.1 or NP_688762.1.
- ATP + GMP ⇌ ADP + GDP in the cytosol. Guanylate kinase (GMP:ATP) (EC 2.7.4.8), encoded by NP_687347.1.
- GMP + H2O → Guanosine + Phosphate in the cytosol. 5'-nucleotidase (GMP) (EC 3.1.3.5), encoded by NP_688929.1.
- Phosphate + Xanthosine ⇌ Alpha-D-Ribose 1-phosphate + Xanthine in the cytosol. Purine-nucleoside phosphorylase (Xanthosine) (EC 2.4.2.1), encoded by NP_688187.1 or NP_688189.1.
- Phosphate + Uridine ⇌ Alpha-D-Ribose 1-phosphate + Uracil in the cytosol. Pyrimidine-nucleoside phosphorylase (uracil) (EC 2.4.2.3), encoded by NP_689058.1.
- 5-Phospho-alpha-D-ribose 1-diphosphate + Uracil → Diphosphate + UMP in the cytosol. Uracil phosphoribosyltransferase (EC 2.4.2.9), encoded by NP_688362.1 or NP_688577.1.
- H2O + UMP → Phosphate + Uridine in the cytosol. 5'-nucleotidase (UMP) (EC 3.1.3.5), encoded by NP_687766.1 or NP_688929.1.
- ATP + Uridine → ADP + H+ + UMP in the cytosol. Uridine kinase  ATPUridine (EC 2.7.1.48), encoded by NP_687841.1.
- ATP + UMP ⇌ ADP + UDP in the cytosol. UMP kinase (EC 2.7.4.4), encoded by NP_688383.1 or NP_688507.1.
- GTP + Uridine → GDP + H+ + UMP in the cytosol. Uridine kinase (GTP:Uridine) (EC 2.7.1.48), encoded by NP_687841.1.
- 5-Phospho-alpha-D-ribose 1-diphosphate + Xanthine → Diphosphate + Xanthosine 5'-phosphate in the cytosol. Xanthine phosphoribosyltransferase (EC 2.4.2.8), encoded by NP_688095.1 or NP_688762.1.
- H2O + Xanthosine 5'-phosphate → Phosphate + Xanthosine in the cytosol. 5'-nucleotidase (XMP) (EC 3.1.3.5), encoded by NP_688929.1.
- ATP + CMP ⇌ ADP + CDP in the cytosol. Cytidylate kinase (CMP) (EC 2.7.4.25), encoded by NP_688383.1.
- ATP + CDP ⇌ ADP + CTP in the cytosol. Nucleoside-diphosphate kinase (ATP:CDP) (EC 2.7.4.6), encoded by NP_687919.1.
- CTP + H2O → CDP + H+ + Phosphate in the cytosol. Nucleoside-triphosphatase (CTP) (EC 3.6.1.5), encoded by NP_688767.1.
- CDP + Reduced thioredoxin → DCDP + H2O + Oxidized thioredoxin in the cytosol. Ribonucleoside-diphosphate reductase (CDP) (EC 1.17.4.1), encoded by NP_687452.1 and NP_687454.1.
- ATP + DCMP ⇌ ADP + DCDP in the cytosol. Cytidylate kinase (dCMP) (EC 2.7.4.25), encoded by NP_688383.1.
- ATP + DCDP ⇌ ADP + DCTP in the cytosol. Nucleoside-diphosphate kinase (ATP:dCDP) (EC 2.7.4.6), encoded by NP_687919.1.
- DCTP + H2O → DCMP + H+ + Diphosphate in the cytosol. Nucleoside triphosphate pyrophosphorylase (dctp) (EC 3.6.1.65), encoded by NP_687517.1.
- DCMP + H2O → Deoxycytidine + Phosphate in the cytosol. 5'-nucleotidase (dCMP) (EC 3.1.3.89), encoded by NP_688929.1.
- Deoxycytidine + H+ + H2O → Deoxyuridine + Ammonium in the cytosol. Deoxycytidine deaminase (EC 3.5.4.5), encoded by NP_687965.1.
- ATP + Deoxyuridine → ADP + DUMP + H+ in the cytosol. Deoxyuridine kinase (ATP:Deoxyuridine) (EC 2.7.1.21), encoded by NP_688087.1.
- DUMP + H2O → Deoxyuridine + Phosphate in the cytosol. 5'-nucleotidase (dUMP) (EC 3.1.3.89), encoded by NP_687766.1 or NP_688929.1.
- DUMP + 5,10-Methylenetetrahydrofolate → 7,8-Dihydrofolate + DTMP in the cytosol. Thymidylate synthase (EC 2.1.1.45), encoded by NP_688070.1 or NP_688313.1.
- ATP + DTMP ⇌ ADP + DTDP in the cytosol. DTMP kinase (EC 2.7.4.9), encoded by NP_688567.1.
- ATP + DTDP ⇌ ADP + DTTP in the cytosol. Nucleoside-diphosphate kinase (ATP:dTDP) (EC 2.7.4.6), encoded by NP_687919.1.
- DTMP + H2O → Phosphate + Thymidine in the cytosol. 5'-nucleotidase (dTMP) (EC 3.1.3.89), encoded by NP_687766.1 or NP_688929.1.
- ATP + Thymidine → ADP + DTMP + H+ in the cytosol. Thymidine kinase (ATP:thymidine) (EC 2.7.1.21), encoded by NP_688087.1.
- ATP + DUMP ⇌ ADP + DUDP in the cytosol. Uridylate kinase (dUMP) (EC 2.7.4.9), encoded by NP_688383.1 or NP_688507.1 or NP_688567.1.
- ATP + DUDP ⇌ ADP + DUTP in the cytosol. Nucleoside-diphosphate kinase (ATP:dUDP) (EC 2.7.4.6), encoded by NP_687919.1.
- DUTP + H2O → DUMP + H+ + Diphosphate in the cytosol. DUTP diphosphatase (EC 3.6.1.23), encoded by NP_687145.1.
- CTP + H2O → CMP + H+ + Diphosphate in the cytosol. Nucleoside triphosphate pyrophosphorylase (ctp) (EC 3.6.1.8), encoded by NP_687517.1.
- CTP + Reduced thioredoxin → DCTP + H2O + Oxidized thioredoxin in the cytosol. Ribonucleoside triphosphate reductase  CTP (EC 1.17.4.2), encoded by NP_689072.1.
- ATP + DAMP ⇌ ADP + DADP in the cytosol. Deoxyadenylate kinase (EC 2.7.4.3), encoded by NP_687115.1 or NP_688339.1.
- ATP + DADP ⇌ ADP + DATP in the cytosol. Nucleoside-diphosphate kinase (ATP:dADP) (EC 2.7.4.6), encoded by NP_687919.1.
- GTP + H+ + H2O → Ammonium + XTP in the cytosol. GTP amine hydrolysis (spontaneous), spontaneous (no gene).
- H2O + XTP → H+ + Diphosphate + Xanthosine 5'-phosphate in the cytosol. Nucleoside triphosphate pyrophosphorylase (xtp) (EC 3.6.1.66), encoded by NP_688590.1.
- H+ + Malonate semialdehyde + NADPH → 3-Hydroxypropanoate + NADP+ in the cytosol. Malonic semialdehyde reductase (EC 1.1.1.298), encoded by NP_688100.1.
- ATP + GDP ⇌ ADP + GTP in the cytosol. Nucleoside-diphosphate kinase (ATP:GDP) (EC 2.7.4.6), encoded by NP_687919.1.
- ATP + UDP ⇌ ADP + UTP in the cytosol. Nucleoside-diphosphate kinase (ATP:UDP) (EC 2.7.4.6), encoded by NP_687919.1.
- Reduced thioredoxin + UTP → DUTP + H2O + Oxidized thioredoxin in the cytosol. Ribonucleoside triphosphate reductase  UTP (EC 1.17.4.2), encoded by NP_689072.1.
- ATP + H+ + Nicotinate D-ribonucleotide ⇌ Deamino-NAD+ + Diphosphate in the cytosol. Nicotinate-nucleotide adenylyltransferase (EC 2.7.7.18), encoded by NP_688653.1.
- CMP + H2O → Cytidine + Phosphate in the cytosol. 5'-nucleotidase (CMP) (EC 3.1.3.91), encoded by NP_688929.1.
- Cytidine + H+ + H2O → Ammonium + Uridine in the cytosol. Cytidine deaminase (EC 3.5.4.5), encoded by NP_687965.1.
- ATP + Cytidine → ADP + CMP + H+ in the cytosol. ATP:cytidine 5'-phosphotransferase (EC 2.7.1.48), encoded by NP_687841.1.
- Cytidine + GTP → CMP + GDP + H+ in the cytosol. Cytidine kinase (GTP) (EC 2.7.1.48), encoded by NP_687841.1.
- DAMP + H2O → Deoxyadenosine + Phosphate in the cytosol. 5'-nucleotidase (dAMP) (EC 3.1.3.89), encoded by NP_688929.1.
- Deoxyadenosine + H+ + H2O → Deoxyinosine + Ammonium in the cytosol. Deoxyadenosine deaminase (EC 3.5.4.4), encoded by NP_687567.1.
- AMP + H2O → Adenosine + Phosphate in the cytosol. 5'-nucleotidase (AMP) (EC 3.1.3.5), encoded by NP_688929.1.
- Adenosine + H+ + H2O → Inosine + Ammonium in the cytosol. Adenosine deaminase (EC 3.5.4.4), encoded by NP_687567.1.
- Adenosine + ATP → ADP + AMP + H+ in the cytosol. Adenosine kinase (EC 2.7.1.74), encoded by NP_688816.1.
- GTP + H2O → GDP + H+ + Phosphate in the cytosol. Nucleoside-triphosphatase (GTP) (EC 3.6.5.6), encoded by NP_688767.1.
- GTP + H2O → GMP + H+ + Diphosphate in the cytosol. Nucleoside triphosphate pyrophosphorylase (gtp) (EC 3.6.1.8), encoded by NP_688205.1.
- GDP + Reduced thioredoxin → DGDP + H2O + Oxidized thioredoxin in the cytosol. Ribonucleoside-diphosphate reductase (GDP) (EC 1.17.4.1), encoded by NP_687452.1 and NP_687454.1.
- ATP + DGMP ⇌ ADP + DGDP in the cytosol. Deoxyguanylate kinase (dGMP:ATP) (EC 2.7.4.8), encoded by NP_687347.1.
- ATP + DGDP ⇌ ADP + DGTP in the cytosol. Nucleoside-diphosphate kinase (ATP:dGDP) (EC 2.7.4.6), encoded by NP_687919.1.
- DGTP + H2O → DGMP + H+ + Diphosphate in the cytosol. Nucleoside triphosphate pyrophosphorylase (dgtp) (EC 3.6.1.19), encoded by NP_688205.1.
- DGMP + H2O → Deoxyguanosine + Phosphate in the cytosol. 5'-nucleotidase (dGMP) (EC 3.1.3.89), encoded by NP_688929.1.
- ATP + Reduced thioredoxin → DATP + H2O + Oxidized thioredoxin in the cytosol. Ribonucleoside triphosphate reductase  ATP (EC 1.17.4.2), encoded by NP_689072.1.
- GTP + Reduced thioredoxin → DGTP + H2O + Oxidized thioredoxin in the cytosol. Ribonucleoside triphosphate reductase  GTP (EC 1.17.4.2), encoded by NP_689072.1.